Cardiolipin Biosynthesis CL(18:1(11Z)/18:3(9Z,12Z,15Z)/22:1(13Z)/22:1(13Z)) (SMP0099658, PW100681)

Organism: Drosophila melanogaster
Category: Metabolite Pathway / Metabolic

Description:
Cardiolipin (CL) is an important component of the inner mitochondrial membrane where it constitutes about 20% of the total lipid composition. It is essential for the optimal function of numerous enzymes that are involved in mitochondrial energy metabolism (Wikipedia). Cardiolipin biosynthesis occurs mainly in the mitochondria, but there also exists an alternative synthesis route for CDP-diacylglycerol that takes place in the endoplasmic reticulum. This second route may supplement this pathway. All membrane-localized enzymes are coloured dark green in the image. First, dihydroxyacetone phosphate (or glycerone phosphate) from glycolysis is used by the cytosolic enzyme glycerol-3-phosphate dehydrogenase [NAD(+)] to synthesize sn-glycerol 3-phosphate. Second, the mitochondrial outer membrane enzyme glycerol-3-phosphate acyltransferase esterifies an acyl-group to the sn-1 position of sn-glycerol 3-phosphate to form 1-acyl-sn-glycerol 3-phosphate (lysophosphatidic acid or LPA). Third, the enzyme 1-acyl-sn-glycerol-3-phosphate acyltransferase converts LPA into phosphatidic acid (PA or 1,2-diacyl-sn-glycerol 3-phosphate) by esterifying an acyl-group to the sn-2 position of the glycerol backbone. PA is then transferred to the inner mitochondrial membrane to continue cardiolipin synthesis. Fourth, magnesium-dependent phosphatidate cytidylyltransferase catalyzes the conversion of PA into CDP-diacylglycerol. Fifth, CDP-diacylglycerol--glycerol-3-phosphate 3-phosphatidyltransferase synthesizes phosphatidylglycerophosphate (PGP). Sixth, phosphatidylglycerophosphatase and protein-tyrosine phosphatase dephosphorylates PGP to form phosphatidylglycerol (PG). Last, cardiolipin synthase catalyzes the synthesis of cardiolipin by transferring a phosphatidyl group from a second CDP-diacylglycerol to PG. It requires a divalent metal cation cofactor.

Reactions and transport:
1. NADH + Dihydroxyacetone phosphate + Hydrogen Ion => NAD + Glycerol 3-phosphate; catalyst: Glycerol-3-phosphate dehydrogenase [NAD(+)], cytoplasmic (Gpdh)
2. Glycerol 3-phosphate + cis-Vaccenoyl-CoA => Coenzyme A + LPA(18:1(11Z)/0:0); catalyst: BcDNA.GH07066 (mino)
3. alpha-Linolenoyl-CoA + LPA(18:1(11Z)/0:0) => Coenzyme A + PA(18:1(11Z)/18:3(9Z,12Z,15Z)); catalyst: 1-acyl-sn-glycerol-3-phosphate acyltransferase (Agpat1)
4. Transport: PA(18:1(11Z)/18:3(9Z,12Z,15Z)) [Mitochondrial Outer Membrane] => PA(18:1(11Z)/18:3(9Z,12Z,15Z)) [Mitochondrial Inner Membrane]
5. Cytidine triphosphate + PA(18:1(11Z)/18:3(9Z,12Z,15Z)) => CDP-DG(18:1(11Z)/18:3(9Z,12Z,15Z)) + Pyrophosphate; catalyst: Phosphatidate cytidylyltransferase (CdsA-RA); EC 2.7.7.41
6. CDP-DG(18:1(11Z)/18:3(9Z,12Z,15Z)) + Glycerol 3-phosphate => Cytidine monophosphate + PGP(18:1(11Z)/18:3(9Z,12Z,15Z)); catalyst: CDP-diacylglycerol--glycerol-3-phosphate 3-phosphatidyltransferase (PL D); EC 2.7.8.5
7. Water + PGP(18:1(11Z)/18:3(9Z,12Z,15Z)) => PG(18:1(11Z)/18:3(9Z,12Z,15Z)) + Phosphate; catalyst: Phosphatidylglycerophosphatase and protein-tyrosine phosphatase 1 (PTPMT1)
8. CDP-DG(22:1(13Z)/22:1(13Z)) + PG(18:1(11Z)/18:3(9Z,12Z,15Z)) => Cytidine monophosphate + CL(18:1(11Z)/18:3(9Z,12Z,15Z)/22:1(13Z)/22:1(13Z)); catalyst: Probable cardiolipin synthase (CMP-forming) (CLS)

Linked pathways:
Glycolysis via Dihydroxyacetone phosphate

Proteins:
Phosphatidate cytidylyltransferase (CdsA-RA, B6IDT4); BcDNA.GH07066 (mino, Q9Y137); 1-acyl-sn-glycerol-3-phosphate acyltransferase (Agpat1, Q9VYJ4); Glycerol-3-phosphate dehydrogenase [NAD(+)], cytoplasmic (Gpdh, Q9VML0); CDP-diacylglycerol--glycerol-3-phosphate 3-phosphatidyltransferase (PL D, Q9VE36); Phosphatidylglycerophosphatase and protein-tyrosine phosphatase 1 (PTPMT1, Q9VCI6); Probable cardiolipin synthase (CMP-forming) (CLS, Q9VBN4)

Metabolites:
CDP-DG(18:1(11Z)/18:3(9Z,12Z,15Z)); CDP-DG(22:1(13Z)/22:1(13Z)); CL(18:1(11Z)/18:3(9Z,12Z,15Z)/22:1(13Z)/22:1(13Z)); Coenzyme A; Cytidine monophosphate; Cytidine triphosphate; Dihydroxyacetone phosphate; Glycerol 3-phosphate; Hydrogen Ion; LPA(18:1(11Z)/0:0); NAD; NADH; PA(18:1(11Z)/18:3(9Z,12Z,15Z)); PG(18:1(11Z)/18:3(9Z,12Z,15Z)); PGP(18:1(11Z)/18:3(9Z,12Z,15Z)); Phosphate; Pyrophosphate; Water; alpha-Linolenoyl-CoA; cis-Vaccenoyl-CoA

References:
PMID 21676256, PMID 22409430, PMID 21985965, PMID 10731132, PMID 12537568, PMID 12537572